Peptide metabolism in Bdellovibrio bacteriovorus W
Subsystem of AGORA2 Bdellovibrio bacteriovorus W, a genome-scale metabolic model of Bdellovibrio bacteriovorus W, version 2.01. It holds 18 reactions and 4 genes.

1. Hydrolysis of L-alanyl-L-aspartate (ALAASP1c), EC 3.4.11.23
   L-alanyl-L-aspartate + H2O <-> L-alanine + L-aspartate  (cytosol)
   Genes: BDW_RS04555 or BDW_RS13370 or BDW_RS09155 or BDW_RS09235

2. Hydrolysis of L-alanyl-L-glutamine (ALAGLN1c), EC 3.4.11.23
   L-alanyl-L-glutamine + H2O <-> L-alanine + L-glutamine  (cytosol)
   Genes: BDW_RS04555 or BDW_RS13370 or BDW_RS09155 or BDW_RS09235

3. Hydrolysis of L-alanyl-L-glutamate (ALAGLU1c), EC 3.4.11.23
   L-alanyl-L-glutamate + H2O <-> L-alanine + L-glutamate  (cytosol)
   Genes: BDW_RS04555 or BDW_RS13370 or BDW_RS09155 or BDW_RS09235

4. Hydrolysis of L-alanylglycine (ALAGLY1c), EC 3.4.11.23
   L-alanylglycine + H2O <-> L-alanine + Glycine  (cytosol)
   Genes: BDW_RS04555 or BDW_RS13370 or BDW_RS09155 or BDW_RS09235

5. Hydrolysis of L-alanyl-L-histidine (ALAHIS1c), EC 3.4.11.23
   L-alanyl-L-histidine + H2O <-> L-alanine + L-histidine  (cytosol)
   Genes: BDW_RS04555 or BDW_RS13370 or BDW_RS09155 or BDW_RS09235

6. Hydrolysis of L-alanyl-L-leucine (ALALEU1c), EC 3.4.11.23
   L-alanyl-L-leucine + H2O <-> L-alanine + L-leucine  (cytosol)
   Genes: BDW_RS04555 or BDW_RS13370 or BDW_RS09155 or BDW_RS09235

7. Hydrolysis of L-alanyl-L-threonine (ALATHR1c), EC 3.4.11.23
   L-alanyl-L-threonine + H2O <-> L-alanine + L-threonine  (cytosol)
   Genes: BDW_RS04555 or BDW_RS13370 or BDW_RS09155 or BDW_RS09235

8. Hydrolysis of L-methionyl-L-alanine (METALA1c), EC 3.4.11.23
   H2O + L-methionyl-L-alanine <-> L-alanine + L-methionine  (cytosol)
   Genes: BDW_RS04555 or BDW_RS13370 or BDW_RS09155 or BDW_RS09235

9. Hydrolysis of Glycyl-L-methionine (GLYMET1c), EC 3.4.11.23
   Glycyl-L-methionine + H2O <-> Glycine + L-methionine  (cytosol)
   Genes: BDW_RS04555 or BDW_RS13370 or BDW_RS09155 or BDW_RS09235

10. Hydrolysis of Glycyl-L-asparagine (GLYASN1c), EC 3.4.11.23
   Glycyl-L-asparagine + H2O <-> L-asparagine + Glycine  (cytosol)
   Genes: BDW_RS04555 or BDW_RS13370 or BDW_RS09155 or BDW_RS09235

11. Hydrolysis of Glycyl-L-aspartate (GLYASP1c), EC 3.4.11.23
   Glycyl-L-aspartate + H2O <-> L-aspartate + Glycine  (cytosol)
   Genes: BDW_RS04555 or BDW_RS13370 or BDW_RS09155 or BDW_RS09235

12. Hydrolysis of Glycyl-L-glutamine (GLYGLN1c), EC 3.4.11.23
   Glycyl-L-glutamine + H2O <-> L-glutamine + Glycine  (cytosol)
   Genes: BDW_RS04555 or BDW_RS13370 or BDW_RS09155 or BDW_RS09235

13. Hydrolysis of Glycyl-L-glutamate (GLYGLU1c), EC 3.4.11.23
   Glycyl-L-glutamate + H2O <-> L-glutamate + Glycine  (cytosol)
   Genes: BDW_RS04555 or BDW_RS13370 or BDW_RS09155 or BDW_RS09235

14. Hydrolysis of Glycylleucine (GLYLEUHYDROc), EC 3.4.11.2
   Glycylleucine + H2O <-> Glycine + L-leucine  (cytosol)
   Genes: BDW_RS04555 or BDW_RS13370 or BDW_RS09155 or BDW_RS09235

15. Hydrolysis of Glycylphenylalanine (GLYPHEHYc), EC 3.4.11.2
   Glycylphenylalanine + H2O <-> Glycine + L-phenylalanine  (cytosol)
   Genes: BDW_RS04555 or BDW_RS13370 or BDW_RS09155 or BDW_RS09235

16. Hydrolysis of Prolylglycine (GLYPROPRO1c), EC 3.4.13.18
   Glycylproline + H2O <-> Glycine + L-proline  (cytosol)
   Genes: BDW_RS04555 or BDW_RS13370 or BDW_RS09155 or BDW_RS09235

17. Hydrolysis of Glycyl-L-tyrosine (GLYTYR1c), EC 3.4.11.23
   Glycyl-L-tyrosine + H2O <-> Glycine + L-tyrosine  (cytosol)
   Genes: BDW_RS04555 or BDW_RS13370 or BDW_RS09155 or BDW_RS09235

18. Gly-Cys aminopeptidase (AMPTASEGC)
   Gly-Cys + H2O -> L-cysteine + Glycine  (cytosol)
   Genes: BDW_RS04555 or BDW_RS13370 or BDW_RS09155 or BDW_RS09235